Path2Models BMID000000141897: Tetracycline biosynthesis
Organism: Halogeometricum borinquense (strain ATCC 700274 / DSM 11551 / JCM 10706 / PR3)
1 reaction and 1 gene.
The model assigns no subsystems; reactions are grouped by the KEGG pathway of their KEGG reaction, so a group may be only a fragment of its pathway. Arrows are two-way because the pipeline did not curate directions.

- H(+) + malonyl-CoA(5-) + ADP + phosphate ⇌ acetyl-CoA(4-) + ATP + bicarbonate in the intracellular. Acetyl-CoA:carbon-dioxide ligase (ADP-forming) (EC 6.4.1.2), encoded by pccA [Hbor_11200]. KEGG R00742.